Thiamine metabolism in Pantoea ananatis LMG 5342
Subsystem of Path2Models BMID000000140822, a genome-scale metabolic model of Pantoea ananatis LMG 5342. It holds 14 reactions and 17 genes.
The model assigns no subsystems; reactions are grouped by the KEGG pathway of their KEGG reaction, so a group may be only a fragment of its pathway. Arrows are two-way because the pipeline did not curate directions.

reaction | equation | compartment | EC | gene rule | PMID
MNXR17317_i: glycine oxidase | 2-iminoacetate ⇌ glycine | intracellular | 1.4.3.19 | PANA5342_p10316 | -
MNXR48815_i: L-cysteine:[ThiI] sulfurtransferase | L-cysteine zwitterion + [Enzyme]-cysteine ⇌ L-alanine zwitterion + [Enzyme]-S-sulfanylcysteine | intracellular | 2.8.1.7 | PANA5342_1176 or PANA5342_2494 | -
MNXR17315_i: R07461 | [Enzyme]-S-sulfanylcysteine + C15813 ⇌ C15814 | intracellular | - | PANA5342_3322 | -
MNXR2946_i: ATP:4-methyl-5-(2-hydroxyethyl)-thiazole 2-phosphotransferase | H(+) + ADP + 4-methyl-5-(2-phosphonatooxyethyl)thiazole(2-) ⇌ ATP + 5-(2-hydroxyethyl)-4-methylthiazole | intracellular | 2.7.1.50 | PANA5342_1557 or MetaCyc_GJWO_1595_MONOMER or MetaCyc_GJWO_3376_MONOMER | -
MNXR55840_i: ATP:4-amino-2-methyl-5-phosphomethylpyrimidine phosphotransferase | 2-Methyl-4-amino-5-hydroxymethylpyrimidine diphosphate + ADP ⇌ ATP + 4-amino-2-methyl-5-phosphonatomethylpyrimidine(2-) | intracellular | 2.7.4.7 | PANA5342_1558 or MetaCyc_GJWO_1596_MONOMER | -
MNXR2985_i: ATP:4-amino-5-hydroxymethyl-2-methylpyrimidine 5-phosphotransferase | H(+) + ADP + 4-amino-2-methyl-5-phosphonatomethylpyrimidine(2-) ⇌ ATP + 4-amino-5-hydroxymethyl-2-methylpyrimidine | intracellular | 2.7.1.49 | PANA5342_1558 or MetaCyc_GJWO_1596_MONOMER | -
MNXR15334_i: R03472 | 4-amino-5-hydroxymethyl-2-methylpyrimidine ⇌ 5-amino-1-(5-phosphonato-D-ribosyl)imidazol-3-ium | intracellular | - | PANA5342_4206 | -
MNXR55960_i: 2-methyl-4-amino-5-hydroxymethylpyrimidine-diphosphate:4-methyl-5-(2-phosphoethyl)-thiazole 2-methyl-4-aminopyridine-5-methenyltransferase | H(+) + 2-Methyl-4-amino-5-hydroxymethylpyrimidine diphosphate + 4-methyl-5-(2-phosphonatooxyethyl)thiazole(2-) ⇌ diphosphate(3-) + thiamine(1+) monophosphate(2-) | intracellular | 2.5.1.3 | PANA5342_4207 or MetaCyc_GJWO_4277_MONOMER | -
MNXR55959_i: ATP:thiamin-phosphate phosphotransferase | ATP + thiamine(1+) monophosphate(2-) ⇌ ADP + Thiamine diphosphate | intracellular | 2.7.4.16 | PANA5342_3328 or MetaCyc_GJWO_3383_MONOMER | -
MNXR55934_i: Thiamin diphosphate phosphohydrolase | H2O + Thiamine diphosphate ⇌ H(+) + thiamine(1+) monophosphate(2-) + phosphate | intracellular | 3.6.1.15 | PANA5342_3328 | -
MNXR59332_i: ATP:thiamine phosphotransferase | H(+) + thiamine(1+) monophosphate(2-) + ADP ⇌ ATP + Thiamine | intracellular | 2.7.1.89 | PANA5342_2728 | -
MNXR59333_i: thiamin monophosphate phosphohydrolase | H2O + thiamine(1+) monophosphate(2-) ⇌ phosphate + Thiamine | intracellular | 3.1.3.- | PANA5342_2728 | -
MNXR1819_i: 1-Deoxy-D-xylulose-5-phosphate pyruvate-lyase (carboxylating) | H(+) + pyruvate + D-glyceraldehyde 3-phosphate ⇌ CO(2) + 1-deoxy-D-xylulose 5-phosphate(2-) | intracellular | 2.2.1.7 | PANA5342_3325 or MetaCyc_GJWO_3380_MONOMER | -
MNXR19154_i: 2-(2-carboxy-4-methylthiazol-5-yl)ethyl phosphate isomerase | 2-(2-carboxy-4-methylthiazol-5-yl)ethyl phosphate ⇌ (R,Z)- 2-(2-carboxy-4-methylthiazol-5(2H)-ylidene)ethyl phosphate | intracellular | 5.3.99.10 | - | -

Genes: PANA5342_3328, MetaCyc_GJWO_3383_MONOMER, PANA5342_2728, PANA5342_p10316, PANA5342_3322, PANA5342_1176, PANA5342_2494, PANA5342_4206, PANA5342_1557, MetaCyc_GJWO_1595_MONOMER, MetaCyc_GJWO_3376_MONOMER, PANA5342_1558, MetaCyc_GJWO_1596_MONOMER, PANA5342_4207, MetaCyc_GJWO_4277_MONOMER, PANA5342_3325, MetaCyc_GJWO_3380_MONOMER